A KEGG organism pathway
Organism: Flavobacterium psychrophilum v4-33 (Prokaryotes > Bacteria > Bacteroidota > Flavobacterium)
The steps and any description are KEGG's general ones. This genome's genes are matched to them by orthology.

## Genes
  IA06_05170: endonuclease III [K10773; EC 3.2.2.-, 4.2.99.18]
  IA06_04850: uracil-DNA glycosylase [K03648; EC 3.2.2.27]
  IA06_07990: adenine glycosylase [K03575; EC 3.2.2.31]
  IA06_11630: DNA-3-methyladenine glycosylase [K01246; EC 3.2.2.20]
  IA06_00245: exodeoxyribonuclease III [K01142; EC 3.1.11.2]
  IA06_01375: DNA polymerase I [K02335; EC 2.7.7.7]
  IA06_04055: recombinase RecJ [K07462; EC 3.1.-.-]
  IA06_08940: DNA ligase [K01972; EC 6.5.1.2]

This pathway is Base excision repair - Flavobacterium psychrophilum v4-33.
KEGG pathway fpk03410
Class: Genetic Information Processing > Replication and repair
